Beta oxidation of even-chain fatty acids (peroxisomal) in Homo sapiens
Subsystem of blankName (saracardoso/Metabolic_Models), a genome-scale metabolic model of Homo sapiens. It holds 50 reactions and 9 genes.

1. MAR03053
   12,15,18,21-tetracosatetraenoyl-CoA + 11 CoA + 11 H2O + 11 NAD+ + 7 O2 => 12 acetyl-CoA + 11 H+ + 7 H2O2 + 11 NADH  (peroxisome) Closed in the default model.

2. MAR03054
   (9Z,12Z,15Z,18Z,21Z)-tetracosapentaenoyl-CoA + 11 CoA + 11 H2O + 11 NAD+ + 6 O2 => 12 acetyl-CoA + 11 H+ + 6 H2O2 + 11 NADH  (peroxisome) Closed in the default model.

3. MAR03055
   (9Z,12Z,15Z,18Z)-tetracosatetraenoyl-CoA + 11 CoA + 11 H2O + 11 NAD+ + 11 O2 => 12 acetyl-CoA + 3 H+ + 11 H2O2 + 11 NADH  (peroxisome) Closed in the default model.

4. MAR03057, EC 1.3.3.6
   hexacosanoyl-CoA + O2 => (2E)-hexacosenoyl-CoA + H2O2  (peroxisome)
   Genes: ACOX3 or ACOX1
   Evidence: PMID 7876265, 17458872
   MetaNetX MNXR124346

5. MAR03058, EC 4.2.1.17
   (2E)-hexacosenoyl-CoA + H2O => 3-hydroxyhexacosanoyl-CoA  (peroxisome)
   Genes: HADHA and EHHADH and ECI1 and ECI2
   Evidence: PMID 16385454, 8902629, 9089413
   MetaNetX MNXR124345

6. MAR03059, EC 1.1.1.35, 1.1.1.211
   3-hydroxyhexacosanoyl-CoA + NAD+ => 3-oxohexacosanoyl-CoA + H+ + NADH  (peroxisome)
   Genes: ACAA1 and EHHADH and HSD17B4
   Evidence: PMID 16385454, 8902629, 9089413
   MetaNetX MNXR124344

7. MAR03060, EC 2.3.1.16
   3-oxohexacosanoyl-CoA + CoA => acetyl-CoA + tetracosanoyl-CoA  (peroxisome)
   Genes: ACAA1 and MYO5B
   Evidence: PMID 1679347
   MetaNetX MNXR124343

8. MAR03062, EC 1.3.3.6
   O2 + tetracosanoyl-CoA => (2E)-tetracosenoyl-CoA + H2O2  (peroxisome)
   Genes: ACOX3 or ACOX1
   Rhea 40320, 40319

9. MAR03063, EC 4.2.1.17
   (2E)-tetracosenoyl-CoA + H2O => 3-hydroxytetracosanoyl-CoA  (peroxisome)
   Genes: HADHA and EHHADH and ECI1 and ECI2

10. MAR03064, EC 1.1.1.35, 1.1.1.211
   3-hydroxytetracosanoyl-CoA + NAD+ => 3-oxotetracosanoyl-CoA + H+ + NADH  (peroxisome)
   Genes: ACAA1 and EHHADH and HSD17B4

11. MAR03065, EC 2.3.1.16
   3-oxotetracosanoyl-CoA + CoA => acetyl-CoA + docosanoyl-CoA  (peroxisome)
   Genes: ACAA1 and MYO5B

12. MAR03066, EC 1.3.3.6
   docosanoyl-CoA + O2 => (2E)-docosenoyl-CoA + H2O2  (peroxisome)
   Genes: ACOX3 or ACOX1

13. MAR03067, EC 4.2.1.17
   (2E)-docosenoyl-CoA + H2O => 3-hydroxydocosanoyl-CoA  (peroxisome)
   Genes: HADHA and EHHADH and ECI1 and ECI2

14. MAR03068, EC 1.1.1.35, 1.1.1.211
   3-hydroxydocosanoyl-CoA + NAD+ => 3-oxodocosanoyl-CoA + H+ + NADH  (peroxisome)
   Genes: ACAA1 and EHHADH and HSD17B4

15. MAR03069, EC 2.3.1.16
   3-oxodocosanoyl-CoA + CoA => acetyl-CoA + eicosanoyl-CoA  (peroxisome)
   Genes: ACAA1 and MYO5B

16. MAR03070, EC 1.3.3.6
   eicosanoyl-CoA + O2 => (2E)-eicosenoyl-CoA + H2O2  (peroxisome)
   Genes: ACOX3 or ACOX1

17. MAR03071, EC 4.2.1.17
   (2E)-eicosenoyl-CoA + H2O => 3-hydroxyeicosanoyl-CoA  (peroxisome)
   Genes: HADHA and EHHADH and ECI1 and ECI2

18. MAR03072, EC 1.1.1.35, 1.1.1.211
   3-hydroxyeicosanoyl-CoA + NAD+ => 3-oxoeicosanoyl-CoA + H+ + NADH  (peroxisome)
   Genes: ACAA1 and EHHADH and HSD17B4

19. MAR03073, EC 2.3.1.16
   3-oxoeicosanoyl-CoA + CoA => acetyl-CoA + stearoyl-CoA  (peroxisome)
   Genes: ACAA1 and MYO5B

20. MAR03074, EC 1.3.3.6
   O2 + stearoyl-CoA => (2E)-octadecenoyl-CoA + H2O2  (peroxisome)
   Genes: ACOX3 or ACOX1

21. MAR03075, EC 4.2.1.17
   (2E)-octadecenoyl-CoA + H2O => 3-hydroxyoctadecanoyl-CoA  (peroxisome)
   Genes: HADHA and EHHADH and ECI1 and ECI2
   Rhea 35349, 35347; KEGG R07760

22. MAR03076, EC 1.1.1.35, 1.1.1.211
   3-hydroxyoctadecanoyl-CoA + NAD+ => 3-oxooctadecanoyl-CoA + H+ + NADH  (peroxisome)
   Genes: ACAA1 and EHHADH and HSD17B4
   Rhea 35276, 35275

23. MAR03077, EC 2.3.1.16
   3-oxooctadecanoyl-CoA + CoA => acetyl-CoA + palmitoyl-CoA  (peroxisome)
   Genes: ACAA1 and MYO5B

24. MAR03078, EC 1.3.3.6
   O2 + palmitoyl-CoA => (2E)-hexadecenoyl-CoA + H2O2  (peroxisome)
   Genes: ACOX3 or ACOX1
   Evidence: PMID 17603022, 6240978, 7876265
   MetaNetX MNXR95367 Closed in the default model.

25. MAR03079, EC 4.2.1.17
   (2E)-hexadecenoyl-CoA + H2O => (S)-3-hydroxyhexadecanoyl-CoA  (peroxisome)
   Genes: HADHA and EHHADH and ECI1 and ECI2
   Evidence: PMID 8012501, 8188243
   KEGG R04738; MetaNetX MNXR97892

26. MAR03080, EC 1.1.1.35, 1.1.1.211
   (S)-3-hydroxyhexadecanoyl-CoA + NAD+ => 3-oxopalmitoyl-CoA + H+ + NADH  (peroxisome)
   Genes: ACAA1 and EHHADH and HSD17B4
   Evidence: PMID 10231530, 10329704, 1550553, 1651711, 7150615, 8188243, 8687463, 9553139
   KEGG R04737; MetaNetX MNXR100548

27. MAR03081, EC 2.3.1.16
   3-oxopalmitoyl-CoA + CoA => acetyl-CoA + myristoyl-CoA  (peroxisome)
   Genes: ACAA1 and MYO5B
   Evidence: PMID 10706581, 1121274, 1679347, 3194209, 6378901, 8241273
   KEGG R03991; MetaNetX MNXR95203

28. MAR03082, EC 1.3.3.6
   myristoyl-CoA + O2 => (2E)-tetradecenoyl-CoA + H2O2  (peroxisome)
   Genes: ACOX3 or ACOX1
   Evidence: PMID 17603022, 6240978, 7876265

29. MAR03083, EC 4.2.1.17
   (2E)-tetradecenoyl-CoA + H2O => (S)-3-hydroxytetradecanoyl-CoA  (peroxisome)
   Genes: HADHA and EHHADH and ECI1 and ECI2
   Evidence: PMID 8012501, 8188243
   KEGG R04740; MetaNetX MNXR97891

30. MAR03084, EC 1.1.1.35, 1.1.1.211
   (S)-3-hydroxytetradecanoyl-CoA + NAD+ => 3-oxotetradecanoyl-CoA + H+ + NADH  (peroxisome)
   Genes: ACAA1 and EHHADH and HSD17B4
   Evidence: PMID 10231530, 10329704, 1550553, 1651711, 7150615, 8188243, 8687463, 9553139
   KEGG R04739; MetaNetX MNXR100547

31. MAR03085, EC 2.3.1.16
   3-oxotetradecanoyl-CoA + CoA => acetyl-CoA + lauroyl-CoA  (peroxisome)
   Genes: ACAA1 and MYO5B
   Evidence: PMID 1121274, 1679347, 3194209, 6378901, 8241273
   KEGG R03858; MetaNetX MNXR95201

32. MAR03086, EC 1.3.3.6
   lauroyl-CoA + O2 => (2E)-dodecenoyl-CoA + H2O2  (peroxisome)
   Genes: ACOX3 or ACOX1
   Evidence: PMID 17603022, 6240978, 7876265
   MetaNetX MNXR95365 Closed in the default model.

33. MAR03087, EC 4.2.1.17
   (2E)-dodecenoyl-CoA + H2O => (S)-3-hydroxydodecanoyl-CoA  (peroxisome)
   Genes: HADHA and EHHADH and ECI1 and ECI2
   Evidence: PMID 8012501, 8188243
   KEGG R04170; MetaNetX MNXR97890

34. MAR03088, EC 1.1.1.35, 1.1.1.211
   (S)-3-hydroxydodecanoyl-CoA + NAD+ => 3-oxododecanoyl-CoA + H+ + NADH  (peroxisome)
   Genes: ACAA1 and EHHADH and HSD17B4
   Evidence: PMID 10231530, 10329704, 1550553, 1651711, 7150615, 8188243, 8687463, 9553139
   KEGG R04741; MetaNetX MNXR100546

35. MAR03089, EC 2.3.1.16
   3-oxododecanoyl-CoA + CoA => acetyl-CoA + decanoyl-CoA  (peroxisome)
   Genes: ACAA1 and MYO5B
   Evidence: PMID 1121274, 1679347, 3194209, 6378901, 8241273
   Rhea 31185, 31183; KEGG R04742; MetaNetX MNXR95199, MNXR95200

36. MAR03090, EC 1.3.3.6
   decanoyl-CoA + O2 => (2E)-decenoyl-CoA + H2O2  (peroxisome)
   Genes: ACOX3 or ACOX1
   Evidence: PMID 17603022, 6240978, 7876265
   Rhea 40180, 40179; MetaNetX MNXR95364 Closed in the default model.

37. MAR03091, EC 4.2.1.17
   (2E)-decenoyl-CoA + H2O => (S)-hydroxydecanoyl-CoA  (peroxisome)
   Genes: HADHA and EHHADH and ECI1 and ECI2
   Evidence: PMID 8012501, 8188243
   KEGG R04744; MetaNetX MNXR97889

38. MAR03092, EC 1.1.1.35, 1.1.1.211
   (S)-hydroxydecanoyl-CoA + NAD+ => 3-oxodecanoyl-CoA + H+ + NADH  (peroxisome)
   Genes: ACAA1 and EHHADH and HSD17B4
   Evidence: PMID 10231530, 10329704, 1550553, 1651711, 7150615, 8188243, 8687463, 9553139
   KEGG R04743; MetaNetX MNXR100545

39. MAR03093, EC 2.3.1.16
   3-oxodecanoyl-CoA + CoA => acetyl-CoA + octanoyl-CoA  (peroxisome)
   Genes: ACAA1 and MYO5B
   Evidence: PMID 1121274, 1679347, 3194209, 6378901, 8241273
   Rhea 31089, 31087; KEGG R03778; MetaNetX MNXR95198

40. MAR03094, EC 1.3.3.6
   O2 + octanoyl-CoA => (2E)-octenoyl-CoA + H2O2  (peroxisome)
   Genes: ACOX3 or ACOX1
   Evidence: PMID 13295225, 3597357
   Rhea 40176, 40175

41. MAR03095, EC 4.2.1.17
   (2E)-octenoyl-CoA + H2O => (S)-hydroxyoctanoyl-CoA  (peroxisome)
   Genes: HADHA and EHHADH and ECI1 and ECI2
   Evidence: PMID 8012501, 8188243, 13295248
   KEGG R04746

42. MAR03096, EC 1.1.1.35, 1.1.1.211
   (S)-hydroxyoctanoyl-CoA + NAD+ => 3-oxooctanoyl-CoA + H+ + NADH  (peroxisome)
   Genes: ACAA1 and EHHADH and HSD17B4
   Evidence: PMID 10231530, 10329704, 1550553, 1651711, 7150615, 8188243, 8687463, 9553139, 8687463
   KEGG R04745

43. MAR03097, EC 2.3.1.16
   3-oxooctanoyl-CoA + CoA => acetyl-CoA + hexanoyl-CoA  (peroxisome)
   Genes: ACAA1 and MYO5B
   Evidence: PMID 1121274, 1679347, 3194209, 6378901, 8241273, 1550553
   Rhea 31205, 31203; KEGG R04747

44. MAR03098, EC 1.3.3.6
   hexanoyl-CoA + O2 => (2E)-hexenoyl-CoA + H2O2  (peroxisome)
   Genes: ACOX3 or ACOX1
   Evidence: PMID 13295225, 3597357
   Rhea 40312, 40311

45. MAR03099, EC 4.2.1.17
   (2E)-hexenoyl-CoA + H2O => (S)-hydroxyhexanoyl-CoA  (peroxisome)
   Genes: HADHA and EHHADH and ECI1 and ECI2
   Evidence: PMID 8012501, 8188243
   KEGG R04749

46. MAR03100, EC 1.1.1.35, 1.1.1.211
   (S)-hydroxyhexanoyl-CoA + NAD+ => 3-oxohexanoyl-CoA + H+ + NADH  (peroxisome)
   Genes: ACAA1 and EHHADH and HSD17B4
   Evidence: PMID 10231530, 10329704, 1550553, 1651711, 7150615, 8188243, 8687463, 9553139, 8687463
   KEGG R04748

47. MAR03101, EC 2.3.1.16
   3-oxohexanoyl-CoA + CoA => acetyl-CoA + butyryl-CoA  (peroxisome)
   Genes: ACAA1 and MYO5B
   Evidence: PMID 10806397, 1121274, 1679347, 1735445, 1979337, 2048733, 3194209, 6378901, 8241273, 1550553
   KEGG R01177

48. MAR03102, EC 1.3.3.6
   butyryl-CoA + O2 => crotonyl-CoA + H2O2  (peroxisome)
   Genes: ACOX3 or ACOX1
   Evidence: PMID 13295225, 3597357

49. MAR03103, EC 4.2.1.17
   crotonyl-CoA + H2O => (S)-3-hydroxybutyryl-CoA  (peroxisome)
   Genes: HADHA and EHHADH and ECI1 and ECI2
   Evidence: PMID 1735445, 8012501, 8188243, 13295248
   KEGG R03026

50. MAR03104, EC 1.1.1.35, 1.1.1.211
   (S)-3-hydroxybutyryl-CoA + NAD+ => acetoacetyl-CoA + H+ + NADH  (peroxisome)
   Genes: ACAA1 and EHHADH and HSD17B4
   Evidence: PMID 10231530, 10329704, 1651711, 1735445, 6773478, 7150615, 8188243, 8687463, 9553139, 8687463, 10231530
   KEGG R01975